SRR9220244.asm1 (Gibbons-Lab/2021_microbiome_course_data): Purine metabolism
Organism: an organism or community that the file does not name
11 reactions and 9 genes.
The model file names no subsystems; reactions are grouped by the subsystem or pathway that their identifiers have in BiGG, VMH, KEGG or MetaCyc, so a group may be only a fragment of its pathway.

1. DGTP:pyruvate 2-O-phosphotransferase, cytosol (AGPOP), EC 2.7.1.40
   DGDP + H+ + Phosphoenolpyruvate => DGTP + Pyruvate  (cytosol)
   Genes: k141_243_20 or k141_90_163

2. Allantoin transport in via proton symport (ALLTNt2r)
   Allantoin [extracellular space] + H+ [extracellular space] => Allantoin [cytosol] + H+ [cytosol]
   Genes: k141_200_4

3. ANTDR
   ATP + Reduced FMN => DATP + FMN C17H19N4O9P + H2O  (cytosol)
   Genes: k141_227_13

4. Deoxyguanosine kinase (DGNSK), EC 2.7.1.113, 2.7.1.145, 2.7.1.74
   ATP + Deoxyguanosine => ADP + DGMP + H+  (cytosol)
   Genes: k141_273_17

5. GDPDPKE
   ATP + GTP + 6 H+ => AMP + PppGpp  (cytosol)
   Genes: k141_273_15

6. GDTPR
   H2O + PppGpp => 8 H+ + Phosphate + Guanosine 3',5'-bis(diphosphate)  (cytosol)
   Genes: k141_132_45

7. PPGPPDPE
   H2O + PppGpp => GTP + 7 H+ + Diphosphate  (cytosol)
   Genes: k141_273_15

8. Ribosylpyrimidine nucleosidase (GNNUC), EC 3.2.2.1, 3.2.2.8
   Guanosine + H2O => Guanine + D-Ribose  (cytosol)
   Genes: k141_260_15

9. Nucleoside diphosphate kinase  ATPIDP (NDPK9), EC 2.7.4.6
   ATP + IDP <=> ADP + ITP  (cytosol)
   Genes: k141_132_65

10. RNTR2_2
   Reduced FMN + GTP => DGTP + FMN C17H19N4O9P + H2O  (cytosol)
   Genes: k141_227_13

11. DATP:pyruvate O2-phosphotransferase Purine metabolism EC:2.7.1.40 (r0280)
   DADP + H+ + Phosphoenolpyruvate => DATP + Pyruvate  (cytosol)
   Genes: k141_243_20

Genes: k141_243_20, k141_90_163, k141_200_4, k141_227_13, k141_273_17, k141_273_15, k141_132_45, k141_260_15, k141_132_65